Biosynthesis of secondary metabolites - Rhizobium etli bv. mimosae IE4771 (part 2 of 3)
KEGG pathway rei01110
Organism: Rhizobium etli bv. mimosae IE4771 (Prokaryotes > Bacteria > Alphaproteobacteria > Rhizobium)
The steps and any description are KEGG's general ones. This genome's genes are matched to them by orthology.

[Ubiquinone biosynthesis, prokaryotes, chorismate (+ polyprenyl-PP) => ubiquinol (module M00117, partly present)]
7) 2-Methoxy-6-all-trans-polyprenyl-1,4-benzoquinol <=> 5-Methoxy-2-methyl-3-(all-trans-polyprenyl)benzene-1,4-diol. S-Adenosyl-L-methionine + 2-Methoxy-6-all-trans-polyprenyl-1,4-benzoquinol <=> S-Adenosyl-L-homocysteine + 5-Methoxy-2-methyl-3-(all-trans-polyprenyl)benzene-1,4-diol (R09737, EC 2.1.1.201). Catalysed by demethylmenaquinone methyltransferase / 2-methoxy-6-polyprenyl-1,4-benzoquinol methylase: ubiE (IE4771_CH00391).
8) 5-Methoxy-2-methyl-3-(all-trans-polyprenyl)benzene-1,4-diol <=> 3-Demethylubiquinol. 5-Methoxy-2-methyl-3-(all-trans-polyprenyl)benzene-1,4-diol + Reduced acceptor + Oxygen <=> 3-Demethylubiquinol + Acceptor + H2O (R12067, EC 1.14.99.60). Catalysed by 3-demethoxyubiquinol 3-hydroxylase: IE4771_CH02488.
9) 3-Demethylubiquinol <=> Ubiquinol. S-Adenosyl-L-methionine + 3-Demethylubiquinol <=> S-Adenosyl-L-homocysteine + Ubiquinol (R12657, EC 2.1.1.64). Catalysed by 2-polyprenyl-6-hydroxyphenyl methylase / 3-demethylubiquinone-9 3-methyltransferase: ubiG.

[Ornithine-ammonia cycle (module M00978, partly present)]
1) Ammonia <=> L-Glutamine. ATP + L-Glutamate + Ammonia <=> ADP + Orthophosphate + L-Glutamine (R00253, EC 6.3.1.2). Catalysed by glutamine synthetase: IE4771_CH00760, IE4771_CH01404, glnA (IE4771_CH02201), IE4771_CH03152, glnII (IE4771_CH03365), glnT (IE4771_PC00383).
2) L-Glutamine <=> Carbamoyl phosphate. 2 ATP + L-Glutamine + HCO3- + H2O <=> 2 ADP + Orthophosphate + L-Glutamate + Carbamoyl phosphate (R00575, EC 6.3.5.5). Catalysed by carbamoyl-phosphate synthase large subunit: carB (IE4771_CH03231); carbamoyl-phosphate synthase small subunit: carA (IE4771_CH03221).
3) Carbamoyl phosphate <=> L-Citrulline. Carbamoyl phosphate + L-Ornithine <=> Orthophosphate + L-Citrulline (R01398, EC 2.1.3.3). Catalysed by ornithine carbamoyltransferase: argF (IE4771_CH00585), IE4771_CH03014.
4) L-Citrulline <=> N-(L-Arginino)succinate. ATP + L-Citrulline + L-Aspartate <=> AMP + Diphosphate + N-(L-Arginino)succinate (R01954, EC 6.3.4.5). Catalysed by argininosuccinate synthase: IE4771_CH02728, argG (IE4771_CH04258).
5) N-(L-Arginino)succinate <=> L-Arginine. N-(L-Arginino)succinate <=> Fumarate + L-Arginine (R01086, EC 4.3.2.1). Catalysed by argininosuccinate lyase: argH (IE4771_CH04111).
6) L-Arginine <=> CO2 + Ammonia. Reaction R13308. No gene is listed for this step.

[Pantothenate biosynthesis, valine/L-aspartate => pantothenate (module M00119, partly present)]
1) L-Valine <=> 3-Methyl-2-oxobutanoic acid. Reaction R01214 (IE4771_CH01263, ilvE), as in step 5 of module M00019.
2) 3-Methyl-2-oxobutanoic acid <=> 2-Dehydropantoate. 5,10-Methylenetetrahydrofolate + 3-Methyl-2-oxobutanoic acid + H2O <=> Tetrahydrofolate + 2-Dehydropantoate (R01226, EC 2.1.2.11). Catalysed by 3-methyl-2-oxobutanoate hydroxymethyltransferase: IE4771_PC00415, panB (IE4771_PD00002).
3) 2-Dehydropantoate <=> (R)-Pantoate. (R)-Pantoate + NADP+ <=> 2-Dehydropantoate + NADPH + H+ (R02472, EC 1.1.1.169). Catalysed by 2-dehydropantoate 2-reductase: IE4771_PE00164.
4) New starting compound: L-Aspartate <=> beta-Alanine. Reaction R00489. No gene is listed for this step.
5) (R)-Pantoate + beta-Alanine <=> Pantothenate. ATP + (R)-Pantoate + beta-Alanine <=> AMP + Diphosphate + Pantothenate (R02473, EC 6.3.2.1). Catalysed by pantoate--beta-alanine ligase: panC (IE4771_PD00001).

[C10-C20 isoprenoid biosynthesis, bacteria (module M00364, partly present)]
1) Dimethylallyl diphosphate + Isopentenyl diphosphate <=> Geranyl diphosphate. Dimethylallyl diphosphate + Isopentenyl diphosphate <=> Diphosphate + Geranyl diphosphate (R01658, EC 2.5.1.1). Catalysed by farnesyl diphosphate synthase: IE4771_CH04347, IE4771_PB00367.
2) Geranyl diphosphate + Isopentenyl diphosphate <=> trans,trans-Farnesyl diphosphate. Geranyl diphosphate + Isopentenyl diphosphate <=> Diphosphate + trans,trans-Farnesyl diphosphate (R02003, EC 2.5.1.10). Catalysed by farnesyl diphosphate synthase: IE4771_CH04347, IE4771_PB00367.
3) trans,trans-Farnesyl diphosphate + Isopentenyl diphosphate <=> Geranylgeranyl diphosphate. Reaction R02061. No gene is listed for this step.

[Aerobactin biosynthesis, lysine => aerobactin (module M00918, partly present)]
1) L-Lysine <=> N6-Hydroxy-L-lysine. L-Lysine + Oxygen + NADPH + H+ <=> N6-Hydroxy-L-lysine + NADP+ + H2O (R00448, EC 1.14.13.59). Catalysed by lysine N6-hydroxylase: iucD (IE4771_PD00518).
2) N6-Hydroxy-L-lysine <=> N6-Acetyl-N6-hydroxy-L-lysine. Acetyl-CoA + N6-Hydroxy-L-lysine <=> CoA + N6-Acetyl-N6-hydroxy-L-lysine (R03168, EC 2.3.1.102). Catalysed by acetyl CoA:N6-hydroxylysine acetyl transferase: iucB (IE4771_PD00521).
3) N6-Acetyl-N6-hydroxy-L-lysine + Citrate <=> N2-Citryl-N6-acetyl-N6-hydroxy-L-lysine. Reaction R10090. No gene is listed for this step.
4) N2-Citryl-N6-acetyl-N6-hydroxy-L-lysine <=> Aerobactin. Reaction R10091. No gene is listed for this step.

[Further reactions]
Geranylgeranyl diphosphate <=> Prephytoene diphosphate. 2 Geranylgeranyl diphosphate <=> Diphosphate + Prephytoene diphosphate (R02065, EC 2.5.1.32). Catalysed by 15-cis-phytoene synthase: IE4771_CH01918.
Prephytoene diphosphate <=> 15-cis-Phytoene. Prephytoene diphosphate <=> Diphosphate + 15-cis-Phytoene (R04218, EC 2.5.1.32). Catalysed by 15-cis-phytoene synthase: IE4771_CH01918.
Acetyl-CoA <=> Acetoacetyl-CoA. 2 Acetyl-CoA <=> CoA + Acetoacetyl-CoA (R00238, EC 2.3.1.9). Catalysed by acetyl-CoA C-acetyltransferase: fadA (IE4771_CH00625), phbA-1 (IE4771_CH04354), phbA-2 (IE4771_PB00267), IE4771_PC00307, vraB (IE4771_PD00023), IE4771_PE00068.
(5S,6S)-6-Amino-5-hydroxycyclohexa-1,3-diene-1-carboxylate <=> (1R,6S)-6-Amino-5-oxocyclohex-2-ene-1-carboxylate (R09707, EC 5.3.3.17). Catalysed by trans-2,3-dihydro-3-hydroxyanthranilate isomerase: IE4771_CH02885, IE4771_CH03797.
(1R,6R)-6-Hydroxy-2-succinylcyclohexa-2,4-diene-1-carboxylate <=> 2-Succinylbenzoate. 2-Succinylbenzoate + H2O <=> (1R,6R)-6-Hydroxy-2-succinylcyclohexa-2,4-diene-1-carboxylate (R04031, EC 4.2.1.113). Catalysed by o-succinylbenzoate synthase: menC (IE4771_CH00056).
2-Phosphoglycolate <=> Glycolate. 2-Phosphoglycolate + H2O <=> Glycolate + Orthophosphate (R01334, EC 3.1.3.18). Catalysed by phosphoglycolate phosphatase: IE4771_CH00882, IE4771_CH02375, gph (IE4771_CH02508).
Glycolate + Oxygen <=> Glyoxylate + Hydrogen peroxide (R00475, EC 1.1.3.15). Catalysed by glycolate dehydrogenase FAD-linked subunit: glcD (IE4771_CH00843); glycolate dehydrogenase FAD-binding subunit: glcE (IE4771_CH00844); glycolate dehydrogenase iron-sulfur subunit: glcF (IE4771_CH00845).
Glycine <=> L-Serine. 5,10-Methylenetetrahydrofolate + Glycine + H2O <=> Tetrahydrofolate + L-Serine (R00945, EC 2.1.2.1). Catalysed by glycine hydroxymethyltransferase: glyA-1 (IE4771_CH01563), glyA-2 (IE4771_CH02104).
Hydroxypyruvate <=> D-Glycerate. D-Glycerate + NAD+ <=> Hydroxypyruvate + NADH + H+ (R01388, EC 1.1.1.26, 1.1.1.81). Catalysed by glyoxylate reductase: gyaR-1 (IE4771_CH00155); glyoxylate/hydroxypyruvate reductase: ghrA-1 (IE4771_CH00201), ghrA-2 (IE4771_PD00348).
Hydroxypyruvate <=> D-Glycerate. D-Glycerate + NADP+ <=> Hydroxypyruvate + NADPH + H+ (R01392, EC 1.1.1.79, 1.1.1.81). Catalysed by glyoxylate/hydroxypyruvate reductase: ghrA-1, ghrA-2.
Glycine <=> Ammonia. Glycine + Tetrahydrofolate + NAD+ <=> 5,10-Methylenetetrahydrofolate + Ammonia + CO2 + NADH + H+ (R01221, EC 1.4.1.27). Catalysed by glycine cleavage system P protein (glycine dehydrogenase): gcvP (IE4771_CH02384); dihydrolipoyl dehydrogenase: lpdA (IE4771_CH02070), IE4771_CH04207, lpdV (IE4771_PE00073); glycine cleavage system T protein (aminomethyltransferase): gcvT (IE4771_CH02382); glycine cleavage system H protein: gcvH (IE4771_CH02383).
Demethylmenaquinol <=> Menaquinol. Demethylmenaquinol + S-Adenosyl-L-methionine <=> Menaquinol + S-Adenosyl-L-homocysteine (R09736, EC 2.1.1.163). Catalysed by demethylmenaquinone methyltransferase / 2-methoxy-6-polyprenyl-1,4-benzoquinol methylase: ubiE.
D-Mannose 6-phosphate <=> D-Mannose 1-phosphate (R01818, EC 5.4.2.8). Catalysed by phosphomannomutase: noeK-1 (IE4771_CH03513), noeK-2 (IE4771_PE00168).
D-Mannose 1-phosphate <=> GDP-mannose. GTP + D-Mannose 1-phosphate <=> Diphosphate + GDP-mannose (R00885, EC 2.7.7.13). Catalysed by mannose-1-phosphate guanylyltransferase: IE4771_CH03514, IE4771_PE00167.
L-Galactose <=> L-Galactono-1,4-lactone. L-Galactose + NAD+ <=> L-Galactono-1,4-lactone + NADH + H+ (R07675, EC 1.1.1.122). Catalysed by D-threo-aldose 1-dehydrogenase: IE4771_CH00538, IE4771_PA00098, IE4771_PA00102, IE4771_PD00427.
Glycine <=> 5-Aminolevulinate. Succinyl-CoA + Glycine <=> 5-Aminolevulinate + CoA + CO2 (R00830, EC 2.3.1.37). Catalysed by 5-aminolevulinate synthase: hemA (IE4771_CH04169).
Anthraniloyl-CoA <=> 2-Methylquinolin-4-ol. Anthraniloyl-CoA + 2 Malonyl-CoA <=> 2-Methylquinolin-4-ol + 3 CO2 + 3 CoA (R12049, EC 2.3.1.-). Catalysed by acyl carrier protein: acpP (IE4771_CH01503).
Indoleglycerol phosphate <=> Indole. Indoleglycerol phosphate <=> Indole + D-Glyceraldehyde 3-phosphate (R02340, EC 4.2.1.20). Catalysed by tryptophan synthase alpha chain: trpA; tryptophan synthase beta chain: trpB.
L-Methionine <=> S-Adenosyl-L-methionine. Orthophosphate + Diphosphate + S-Adenosyl-L-methionine <=> ATP + L-Methionine + H2O (R00177, EC 2.5.1.6). Catalysed by S-adenosylmethionine synthetase: metK (IE4771_CH00407).
L-4-Hydroxyphenylglycine + L-Arginine + L-Serine <=> Nocardicin G. 5 ATP + 3 L-4-Hydroxyphenylglycine + L-Arginine + L-Serine + H2O <=> 5 AMP + 5 Diphosphate + Nocardicin G + L-4-Hydroxyphenylglycyl-L-arginine (R10880). Catalysed by MbtH protein: IE4771_PD00520.
L-Arogenate <=> L-Phenylalanine. L-Arogenate <=> L-Phenylalanine + H2O + CO2 (R00691, EC 4.2.1.51). Catalysed by prephenate dehydratase: IE4771_CH00149.
3-Dehydroshikimate <=> 3,4-Dihydroxybenzoate. 3-Dehydroshikimate <=> 3,4-Dihydroxybenzoate + H2O (R01627, EC 4.2.1.118). Catalysed by 3-dehydroshikimate dehydratase: IE4771_CH00102, IE4771_PC00162, IE4771_PE00685.
L-Glutamate + L-Cysteine => gamma-L-Glutamyl-L-cysteine. ATP + L-Glutamate + L-Cysteine <=> ADP + Orthophosphate + gamma-L-Glutamyl-L-cysteine (R00894, EC 6.3.2.2). Catalysed by glutamate---cysteine ligase: gsh (IE4771_CH00838).
trans,trans-Farnesyl diphosphate <=> di-trans,poly-cis-Undecaprenyl diphosphate. trans,trans-Farnesyl diphosphate + 8 Isopentenyl diphosphate <=> di-trans,poly-cis-Undecaprenyl diphosphate + 8 Diphosphate (R06447, EC 2.5.1.31). Catalysed by undecaprenyl diphosphate synthase: uppS (IE4771_CH02048).
trans,trans-Farnesyl diphosphate <=> all-trans-Octaprenyl diphosphate. trans,trans-Farnesyl diphosphate + 5 Isopentenyl diphosphate <=> all-trans-Octaprenyl diphosphate + 5 Diphosphate (R09248, EC 2.5.1.90). Catalysed by octaprenyl-diphosphate synthase: ispB (IE4771_CH00915).
Acyl-carrier protein + Malonyl-CoA <=> Malonyl-[acyl-carrier protein]. Malonyl-CoA + Acyl-carrier protein <=> CoA + Malonyl-[acyl-carrier protein] (R01626, EC 2.3.1.39). Catalysed by [acyl-carrier-protein] S-malonyltransferase: fabD (IE4771_CH01501).
Acetyl-CoA <=> Malonyl-CoA. ATP + Acetyl-CoA + HCO3- <=> ADP + Orthophosphate + Malonyl-CoA (R00742, EC 6.4.1.2). Catalysed by acetyl-CoA carboxylase, biotin carboxylase subunit: accC-1 (IE4771_CH01979), accC-2 (IE4771_PE00657); acetyl-CoA carboxylase carboxyl transferase subunit alpha: accA (IE4771_CH04145); acetyl-CoA carboxylase carboxyl transferase subunit beta: accD (IE4771_CH00023); acetyl-CoA carboxylase biotin carboxyl carrier protein: accB-1 (IE4771_CH01980), accB-2 (IE4771_PE00658).
Acetaldehyde <=> Acetate. Acetaldehyde + NAD+ + H2O <=> Acetate + NADH + H+ (R00710, EC 1.2.1.3). Catalysed by aldehyde dehydrogenase (NAD+): IE4771_PD00350, IE4771_PD00611.
Acetate <=> Acetyl-CoA. ATP + Acetate + CoA <=> AMP + Diphosphate + Acetyl-CoA (R00235, EC 6.2.1.1). Catalysed by acetyl-CoA synthetase: IE4771_CH04087, acsA-1 (IE4771_CH04447), acsA-2 (IE4771_PD00582).
cis-beta-D-Glucosyl-2-hydroxycinnamate <=> cis-2-Hydroxycinnamate. cis-beta-D-Glucosyl-2-hydroxycinnamate + H2O <=> cis-2-Hydroxycinnamate + D-Glucose (R04998, EC 3.2.1.21). Catalysed by beta-glucosidase: bglS-1 (IE4771_PA00167), bglS-2 (IE4771_PD00538); beta-glucosidase: IE4771_CH03966.
Acetaldehyde <=> Acetate. Acetaldehyde + NADP+ + H2O <=> Acetate + NADPH + H+ (R00711, EC 1.2.1.-). Catalysed by aldehyde dehydrogenase: IE4771_CH04051.
Malonyl-CoA <=> Dodecanoyl-[acyl-carrier protein]. Malonyl-CoA + Acetyl-CoA <=> Dodecanoyl-[acyl-carrier protein] (R11671). Catalysed by 3-oxoacyl-[acyl-carrier protein] reductase: IE4771_CH01159, IE4771_CH01395, nodG (IE4771_CH01502), IE4771_CH02916, IE4771_CH03625, IE4771_CH04186, IE4771_PB00046, IE4771_PC00163, IE4771_PC00299, IE4771_PD00479, fabG-4 (IE4771_PE00289); enoyl-[acyl-carrier protein] reductase I: fabI-1 (IE4771_CH00124), fabI-2 (IE4771_CH00991); [acyl-carrier-protein] S-malonyltransferase: fabD.
L-Aspartate <=> Oxaloacetate. L-Aspartate + 2-Oxoglutarate <=> Oxaloacetate + L-Glutamate (R00355, EC 2.6.1.1). Catalysed by aspartate aminotransferase: aatA-1, aatA-2.
Oxaloacetate <=> Phosphoenolpyruvate. ATP + Oxaloacetate <=> ADP + Phosphoenolpyruvate + CO2 (R00341, EC 4.1.1.49). Catalysed by phosphoenolpyruvate carboxykinase (ATP): pckA (IE4771_CH00037).
Phosphoenolpyruvate + Glycerone <=> Pyruvate + Glycerone phosphate (R01012, EC 2.7.1.121). Catalysed by phosphoenolpyruvate---glycerone phosphotransferase subunit DhaK: dhaK (IE4771_PA00177).
Pyruvate <=> Phosphoenolpyruvate. ATP + Pyruvate <=> ADP + Phosphoenolpyruvate (R00200, EC 2.7.1.40). Catalysed by pyruvate kinase: IE4771_CH03854.
Pyruvate <=> Acetyl-CoA. Pyruvate + CoA + NAD+ <=> Acetyl-CoA + CO2 + NADH + H+ (R00209, EC 1.2.1.104). Catalysed by pyruvate dehydrogenase E1 component subunit alpha: pdhA (IE4771_CH02065); pyruvate dehydrogenase E1 component subunit beta: pdhB (IE4771_CH02066); dihydrolipoyl dehydrogenase: lpdA, IE4771_CH04207, lpdV; pyruvate dehydrogenase E2 component (dihydrolipoyllysine-residue acetyltransferase): pdhC (IE4771_CH02067).
Feruloyl-CoA <=> 4-Hydroxy-3-methoxyphenyl-beta-hydroxypropanoyl-CoA. Feruloyl-CoA + H2O <=> 4-Hydroxy-3-methoxyphenyl-beta-hydroxypropanoyl-CoA (R05772, EC 4.1.2.61). Catalysed by feruloyl-CoA hydratase/lyase: IE4771_PD00572.
4-Hydroxy-3-methoxyphenyl-beta-hydroxypropanoyl-CoA <=> 4-Hydroxy-3-methoxy-benzaldehyde. 4-Hydroxy-3-methoxyphenyl-beta-hydroxypropanoyl-CoA <=> 4-Hydroxy-3-methoxy-benzaldehyde + Acetyl-CoA (R05773, EC 4.1.2.61). Catalysed by feruloyl-CoA hydratase/lyase: IE4771_PD00572.
Sinapyl alcohol <=> Syringyl lignin (R03919, EC 1.11.1.21). Catalysed by catalase-peroxidase: katG (IE4771_PD00005).
Dopamine <=> 3,4-Dihydroxyphenylacetaldehyde. Dopamine + H2O + Oxygen <=> 3,4-Dihydroxyphenylacetaldehyde + Ammonia + Hydrogen peroxide (R04300, EC 1.4.3.4). Catalysed by monoamine oxidase: IE4771_PC00377.
L-Tyrosine <=> 3-(4-Hydroxyphenyl)pyruvate. L-Tyrosine + 2-Oxoglutarate <=> 3-(4-Hydroxyphenyl)pyruvate + L-Glutamate (R00734, EC 2.6.1.1, 2.6.1.57, 2.6.1.9). Catalysed by aspartate aminotransferase: aatA-1, aatA-2; histidinol-phosphate aminotransferase: IE4771_CH01422, hisC-1, hisC-2, hisC-3; aromatic-amino-acid transaminase: IE4771_PD00279.
Coniferyl alcohol <=> Guaiacyl lignin (R02596, EC 1.11.1.21). Catalysed by catalase-peroxidase: katG.
4-Coumaryl alcohol <=> p-Hydroxyphenyl lignin (R04007, EC 1.11.1.21). Catalysed by catalase-peroxidase: katG.
Dimethylallyl diphosphate <=> tRNA containing 6-isopentenyladenosine. Dimethylallyl diphosphate + tRNA adenine <=> Diphosphate + tRNA containing 6-isopentenyladenosine (R01122, EC 2.5.1.75). Catalysed by tRNA dimethylallyltransferase: miaA (IE4771_CH02961).
Dimethylallyl diphosphate <=> 1-Hydroxy-2-methyl-2-butenyl 4-diphosphate. Dimethylallyl diphosphate + 2 Oxidized ferredoxin + H2O <=> 1-Hydroxy-2-methyl-2-butenyl 4-diphosphate + 2 Reduced ferredoxin + 2 H+ (R08210, EC 1.17.7.4). Catalysed by 4-hydroxy-3-methylbut-2-en-1-yl diphosphate reductase: ispH.
Menaquinone <=> Menaquinol. Menaquinone + H+ + NADH <=> Menaquinol + NAD+ (R02964, EC 1.6.5.2). Catalysed by NAD(P)H dehydrogenase (quinone): IE4771_CH00301; NAD(P)H dehydrogenase (quinone): IE4771_CH01101, IE4771_CH02934.
Phylloquinol <=> Phylloquinone. Phylloquinone + NADH + H+ <=> Phylloquinol + NAD+ (R03816, EC 1.6.5.2). Catalysed by NAD(P)H dehydrogenase (quinone): IE4771_CH00301; NAD(P)H dehydrogenase (quinone): IE4771_CH01101, IE4771_CH02934.
Diacetyl <=> (S)-Acetoin. Diacetyl + NADH + H+ <=> (S)-Acetoin + NAD+ (R09078, EC 1.1.1.304). Catalysed by meso-butanediol dehydrogenase / (S,S)-butanediol dehydrogenase / diacetyl reductase: IE4771_CH02535; meso-butanediol dehydrogenase / (S,S)-butanediol dehydrogenase / diacetyl reductase: IE4771_PA00160.
2-Oxoglutarate <=> Succinyl-CoA. 2-Oxoglutarate + CoA + NAD+ <=> Succinyl-CoA + CO2 + NADH + H+ (R08549, EC 1.2.1.105). Catalysed by 2-oxoglutarate dehydrogenase E1 component: sucA (IE4771_CH04214); dihydrolipoyl dehydrogenase: lpdA, IE4771_CH04207, lpdV; 2-oxoglutarate dehydrogenase E2 component (dihydrolipoamide succinyltransferase): sucB (IE4771_CH04212).
L-Glutamate <=> 2-Oxoglutarate. 2 L-Glutamate + NADP+ <=> L-Glutamine + 2-Oxoglutarate + NADPH + H+ (R00114, EC 1.4.1.13). Catalysed by glutamate synthase (NADPH) large chain: gltB (IE4771_CH03879); glutamate synthase (NADPH) small chain: gltD (IE4771_CH03878).
L-Glutamate <=> L-Glutamyl 5-phosphate. ATP + L-Glutamate <=> ADP + L-Glutamyl 5-phosphate (R00239, EC 2.7.2.11). Catalysed by glutamate 5-kinase: proB (IE4771_CH04404).
L-Glutamate <=> N-Acetyl-L-glutamate. Acetyl-CoA + L-Glutamate <=> CoA + N-Acetyl-L-glutamate (R00259, EC 2.3.1.1). Catalysed by glutamate N-acetyltransferase / amino-acid N-acetyltransferase: argJ (IE4771_CH04082).
N-Acetyl-L-glutamate <=> N-Acetyl-L-glutamate 5-phosphate. ATP + N-Acetyl-L-glutamate <=> ADP + N-Acetyl-L-glutamate 5-phosphate (R02649, EC 2.7.2.8). Catalysed by acetylglutamate kinase: argB (IE4771_CH00467).
L-Glutamate + L-Aspartate 4-semialdehyde <=> 2-Oxoglutarate + L-2,4-Diaminobutanoate (R06977, EC 2.6.1.76). Catalysed by diaminobutyrate-2-oxoglutarate transaminase: ectB-1 (IE4771_PA00031), ectB-2 (IE4771_PB00122).
Uroporphyrinogen I <=> Coproporphyrinogen I. Uroporphyrinogen I <=> Coproporphyrinogen I + 4 CO2 (R04972, EC 4.1.1.37). Catalysed by uroporphyrinogen decarboxylase: hemE.
13(1)-Oxo-magnesium-protoporphyrin IX 13-monomethyl ester <=> Divinylprotochlorophyllide. 13(1)-Oxo-magnesium-protoporphyrin IX 13-monomethyl ester + S-Adenosyl-L-methionine <=> Divinylprotochlorophyllide + 5'-Deoxyadenosine + L-Methionine (R06270, EC 1.21.98.3). Catalysed by anaerobic magnesium-protoporphyrin IX monomethyl ester cyclase: bchE (IE4771_CH00463).
13(1)-Hydroxy-magnesium-protoporphyrin IX 13-monomethyl ester <=> 13(1)-Oxo-magnesium-protoporphyrin IX 13-monomethyl ester. 13(1)-Hydroxy-magnesium-protoporphyrin IX 13-monomethyl ester + S-Adenosyl-L-methionine <=> 13(1)-Oxo-magnesium-protoporphyrin IX 13-monomethyl ester + 5'-Deoxyadenosine + L-Methionine (R06269, EC 1.21.98.3). Catalysed by anaerobic magnesium-protoporphyrin IX monomethyl ester cyclase: bchE.
Magnesium protoporphyrin monomethyl ester <=> 13(1)-Hydroxy-magnesium-protoporphyrin IX 13-monomethyl ester. Magnesium protoporphyrin monomethyl ester + S-Adenosyl-L-methionine + H2O <=> 13(1)-Hydroxy-magnesium-protoporphyrin IX 13-monomethyl ester + 5'-Deoxyadenosine + L-Methionine (R06268, EC 1.21.98.3). Catalysed by anaerobic magnesium-protoporphyrin IX monomethyl ester cyclase: bchE.
Heme <=> Heme O. Heme + H2O + trans,trans-Farnesyl diphosphate <=> Heme O + Diphosphate (R07411, EC 2.5.1.141). Catalysed by heme o synthase: ctaB (IE4771_CH01003).
Heme O <=> Heme A. Heme O + H2O + 2 Acceptor <=> Heme A + 2 Reduced acceptor (R07412, EC 1.17.99.9). Catalysed by heme a synthase: ctaA (IE4771_CH01613).
Heme <=> Biliverdin-IX-delta. Heme + 3 Reduced acceptor + 3 Oxygen <=> Biliverdin-IX-delta + CO + Fe2+ + 3 Acceptor + 3 H2O (R11816, EC 1.14.99.58). Catalysed by heme oxygenase (biliverdin-IX-beta and delta-forming): IE4771_CH03346.
3-Phospho-D-glycerate <=> 3-Phospho-D-glyceroyl phosphate. ATP + 3-Phospho-D-glycerate <=> ADP + 3-Phospho-D-glyceroyl phosphate (R01512, EC 2.7.2.3). Catalysed by phosphoglycerate kinase: pgk (IE4771_CH03795).
3-Phospho-D-glycerate <=> 3-Phosphonooxypyruvate. 3-Phospho-D-glycerate + NAD+ <=> 3-Phosphonooxypyruvate + NADH + H+ (R01513, EC 1.1.1.95). Catalysed by D-3-phosphoglycerate dehydrogenase / 2-oxoglutarate reductase: IE4771_CH00807, IE4771_CH02340, serA-1 (IE4771_CH03744), serA-2 (IE4771_PA00044), IE4771_PD00388.
L-Serine <=> Pyruvate. L-Serine <=> Pyruvate + Ammonia (R00220, EC 4.3.1.17, 4.3.1.19). Catalysed by L-serine dehydratase: sdaA (IE4771_CH02318); threonine dehydratase: ilvA (IE4771_CH01843), IE4771_CH03847, eutB (IE4771_PD00202), IE4771_PD00599; L-serine/L-threonine ammonia-lyase: IE4771_CH04429.
L-Serine <=> O-Phospho-L-serine. O-Phospho-L-serine + H2O <=> L-Serine + Orthophosphate (R00582, EC 3.1.3.3). Catalysed by phosphoserine phosphatase: IE4771_CH02962.
O-Phospho-L-serine <=> 3-Phosphonooxypyruvate. O-Phospho-L-serine + 2-Oxoglutarate <=> 3-Phosphonooxypyruvate + L-Glutamate (R04173, EC 2.6.1.52). Catalysed by phosphoserine aminotransferase: serC (IE4771_CH03745).
L-Cystathionine <=> L-Homocysteine. L-Cystathionine + H2O <=> L-Homocysteine + Ammonia + Pyruvate (R01286, EC 4.4.1.13). Catalysed by cysteine-S-conjugate beta-lyase: metC (IE4771_CH02012); cysteine-S-conjugate beta-lyase: IE4771_CH02090.
L-Homocysteine <=> L-Methionine. 5-Methyltetrahydrofolate + L-Homocysteine <=> Tetrahydrofolate + L-Methionine (R00946, EC 2.1.1.13). Catalysed by 5-methyltetrahydrofolate--homocysteine methyltransferase: metH (IE4771_CH03170).
2-(2'-Methylthio)ethylmalic acid <=> 3-(2'-Methylthio)ethylmalic acid (R08620, EC 4.2.1.170). Catalysed by 3-isopropylmalate/(R)-2-methylmalate dehydratase large subunit: leuC.
2-Oxo-5-methylthiopentanoic acid <=> Homomethionine. 2-Oxo-5-methylthiopentanoic acid + L-Amino acid <=> Homomethionine + 2-Oxo acid (R08622, EC 2.6.1.-). Catalysed by branched-chain amino acid aminotransferase: IE4771_CH01263, ilvE.
D-Glycerate <=> 2-Phospho-D-glycerate. D-Glycerate + ATP <=> 2-Phospho-D-glycerate + ADP (R08572, EC 2.7.1.165). Catalysed by glycerate 2-kinase: ttuD (IE4771_CH01875).
2-Phospho-D-glycerate <=> Phosphoenolpyruvate. 2-Phospho-D-glycerate <=> Phosphoenolpyruvate + H2O (R00658, EC 4.2.1.11). Catalysed by enolase 1/2/3: eno-1 (IE4771_CH02063), eno-2 (IE4771_CH02346).
2-Phospho-D-glycerate <=> 3-Phospho-D-glycerate (R01518, EC 5.4.2.11). Catalysed by 2,3-bisphosphoglycerate-dependent phosphoglycerate mutase: gpmA (IE4771_CH00189), IE4771_CH02483.
Ammonia <=> L-Glutamine. L-Glutamine + H2O <=> L-Glutamate + Ammonia (R00256, EC 3.5.1.2, 6.3.5.5). Catalysed by glutaminase: glsA (IE4771_CH02438); carbamoyl-phosphate synthase large subunit: carB; carbamoyl-phosphate synthase small subunit: carA; phosphoribosylformylglycinamidine synthase subunit PurQ / glutaminase: purQ (IE4771_CH02422).
L-Proline <=> (S)-1-Pyrroline-5-carboxylate. L-Proline + NAD+ <=> (S)-1-Pyrroline-5-carboxylate + NADH + H+ (R01248, EC 1.5.1.2). Catalysed by pyrroline-5-carboxylate reductase: proC (IE4771_CH03271), IE4771_PD00490.
L-Proline <=> (S)-1-Pyrroline-5-carboxylate. L-Proline + NADP+ <=> (S)-1-Pyrroline-5-carboxylate + NADPH + H+ (R01251, EC 1.5.1.2). Catalysed by pyrroline-5-carboxylate reductase: proC, IE4771_PD00490.
L-Proline <=> (S)-1-Pyrroline-5-carboxylate. L-Proline + Quinone <=> (S)-1-Pyrroline-5-carboxylate + Hydroquinone (R01253, EC 1.5.5.2). Catalysed by RHH-type transcriptional regulator, proline utilization regulon repressor / proline dehydrogenase / delta 1-pyrroline-5-carboxylate dehydrogenase: putA (IE4771_PD00393).
ATP + Glycerol <=> ADP + sn-Glycerol 3-phosphate (R00847, EC 2.7.1.30). Catalysed by glycerol kinase: glpK-1 (IE4771_CH02528), glpK-2 (IE4771_CH03382), glpK-3 (IE4771_PE00350).
Links D-Glyceraldehyde and D-Glycerate. D-Glyceraldehyde + NAD+ + H2O <=> D-Glycerate + NADH + H+ (R01752, EC 1.2.1.3). Catalysed by aldehyde dehydrogenase (NAD+): IE4771_PD00350, IE4771_PD00611.
CDP-diacylglycerol <=> Phosphatidylserine. CDP-diacylglycerol + L-Serine <=> CMP + Phosphatidylserine (R01800, EC 2.7.8.8). Catalysed by CDP-diacylglycerol---serine O-phosphatidyltransferase: pssA (IE4771_CH01471).
Phosphatidylserine <=> Phosphatidylethanolamine. Phosphatidylserine <=> Phosphatidylethanolamine + CO2 (R02055, EC 4.1.1.65). Catalysed by phosphatidylserine decarboxylase: psd (IE4771_CH01472).
Phosphatidylethanolamine <=> Phosphatidate. Phosphatidylethanolamine + H2O <=> Ethanolamine + Phosphatidate (R02051, EC 3.1.4.4). Catalysed by phospholipase D1/2: IE4771_PD00250.
Phosphatidate <=> CDP-diacylglycerol. CTP + Phosphatidate <=> Diphosphate + CDP-diacylglycerol (R01799, EC 2.7.7.41). Catalysed by phosphatidate cytidylyltransferase: cdsA (IE4771_CH02049), IE4771_PE00469.
CDP-diacylglycerol <=> Phosphatidylcholine. CDP-diacylglycerol + Choline <=> CMP + Phosphatidylcholine (R05794, EC 2.7.8.24). Catalysed by phosphatidylcholine synthase: pcs (IE4771_CH02179).
Phosphatidylcholine <=> Phosphatidate. Phosphatidylcholine + H2O <=> Phosphatidate + Choline (R01310, EC 3.1.4.4). Catalysed by phospholipase D1/2: IE4771_PD00250.
Phosphatidate <=> 1-Acyl-sn-glycerol 3-phosphate. Phosphatidate + CoA <=> 1-Acyl-sn-glycerol 3-phosphate + Acyl-CoA (R02241, EC 2.3.1.51). Catalysed by 1-acyl-sn-glycerol-3-phosphate acyltransferase: IE4771_CH04121.
1,2-Diacyl-sn-glycerol <=> Phosphatidate. ATP + 1,2-Diacyl-sn-glycerol <=> ADP + Phosphatidate (R02240, EC 2.7.1.107). Catalysed by diacylglycerol kinase (ATP): dgkA (IE4771_CH02577).
Phosphatidylethanolamine <=> Phosphatidyl-N-methylethanolamine. S-Adenosyl-L-methionine + Phosphatidylethanolamine <=> S-Adenosyl-L-homocysteine + Phosphatidyl-N-methylethanolamine (R02056, EC 2.1.1.17). Catalysed by phosphatidylethanolamine/phosphatidyl-N-methylethanolamine N-methyltransferase: IE4771_CH00339, IE4771_CH00487, IE4771_CH01274, IE4771_PB00035.
Phosphatidyl-N-methylethanolamine <=> Phosphatidyl-N-dimethylethanolamine. S-Adenosyl-L-methionine + Phosphatidyl-N-methylethanolamine <=> S-Adenosyl-L-homocysteine + Phosphatidyl-N-dimethylethanolamine (R03424, EC 2.1.1.71). Catalysed by phosphatidylethanolamine/phosphatidyl-N-methylethanolamine N-methyltransferase: IE4771_CH00339, IE4771_CH00487, IE4771_CH01274, IE4771_PB00035.
Phosphatidyl-N-dimethylethanolamine <=> Phosphatidylcholine. S-Adenosyl-L-methionine + Phosphatidyl-N-dimethylethanolamine <=> S-Adenosyl-L-homocysteine + Phosphatidylcholine (R01320, EC 2.1.1.71). Catalysed by phosphatidylethanolamine/phosphatidyl-N-methylethanolamine N-methyltransferase: IE4771_CH00339, IE4771_CH00487, IE4771_CH01274, IE4771_PB00035.
ADP <=> ATP. ATP + NDP <=> ADP + Nucleoside triphosphate (R00331, EC 2.7.4.6). Catalysed by nucleoside-diphosphate kinase: ndk (IE4771_CH01525).
L-Ornithine <=> L-Glutamate 5-semialdehyde. L-Ornithine + 2-Oxoglutarate <=> L-Glutamate 5-semialdehyde + L-Glutamate (R00667, EC 2.6.1.13). Catalysed by ornithine--oxo-acid transaminase: rocD (IE4771_CH04175).
L-Glutamate 5-semialdehyde <=> L-Glutamyl 5-phosphate. L-Glutamate 5-semialdehyde + Orthophosphate + NADP+ <=> L-Glutamyl 5-phosphate + NADPH + H+ (R03313, EC 1.2.1.41). Catalysed by glutamate-5-semialdehyde dehydrogenase: proA (IE4771_CH04405).
